One subsystem of 1262828.0 (lanl/friendlyNets), a genome-scale metabolic model of Clostridium sp. CAG:62: 55 reactions and 39 genes.
The model file names no subsystems; reactions are grouped by the subsystem or pathway that their identifiers have in BiGG, VMH, KEGG or MetaCyc, so a group may be only a fragment of its pathway.

1. XTP pyrophosphohydrolase, EC 3.6.1.-, 3.6.1.19, 3.6.1.66
   XTP + H2O → XMP + PPi + 2 H+  (cytosol)
   Genes: CDD74057.1

2. Xanthosine-5'-phosphate:L-glutamine amido-ligase (AMP-forming), EC 6.3.5.2
   H2O + ATP + L-Glutamine + XMP → PPi + AMP + L-Glutamate + 3 H+ + GMP  (cytosol)
   Genes: CDD74600.1 or CDD74600.1

3. Guanosine 5'-monophosphate phosphohydrolase, EC 3.1.3.5
   GMP + H2O → Guanosine + Phosphate  (cytosol)
   Genes: CDD75459.1

4. guanosine:phosphate alpha-D-ribosyltransferase, EC 2.4.2.1, 2.4.2.15
   Phosphate + Guanosine ⇌ Guanine + Ribose 1-phosphate  (cytosol)
   Genes: CDD74763.1

5. GMP:diphosphate 5-phospho-alpha-D-ribosyltransferase, EC 2.4.2.22, 2.4.2.7, 2.4.2.8
   PRPP + Guanine → PPi + H+ + GMP  (cytosol)
   Genes: CDD75050.1

6. ATP:GMP phosphotransferase, EC 2.7.4.8
   ATP + H+ + GMP ⇌ ADP + GDP  (cytosol)
   Genes: CDD73327.1 or CDD74830.1

7. Deoxyguanosine:orthophosphate ribosyltransferase, EC 2.4.2.1, 2.4.2.4
   Phosphate + Deoxyguanosine ⇌ Guanine + deoxyribose-1-phosphate  (cytosol)
   Genes: CDD74763.1

8. Deoxyadenosine:orthophosphate ribosyltransferase, EC 2.4.2.1
   Deoxyadenosine + Phosphate ⇌ Adenine + deoxyribose-1-phosphate  (cytosol)
   Genes: CDD74763.1

9. Adenine aminohydrolase, EC 3.5.4.2
   H2O + H+ + Adenine → NH3 + HYXN  (cytosol)
   Genes: CDD73060.1

10. IMP:diphosphate phospho-D-ribosyltransferase, EC 2.4.2.8
   PRPP + HYXN → IMP + PPi + H+  (cytosol)
   Genes: CDD75050.1

11. IMP:L-aspartate ligase (GDP-forming), EC 6.3.4.4
   GTP + L-Aspartate + IMP → Phosphate + GDP + 2 H+ + Adenylosuccinate  (cytosol)
   Genes: CDD74343.1

12. N6-(1,2-dicarboxyethyl)AMP AMP-lyase (fumarate-forming), EC 4.3.2.2
   Adenylosuccinate ⇌ Fumarate + AMP  (cytosol)
   Genes: CDD74395.1 or CDD74395.1

13. 1-(5'-Phosphoribosyl)-5-amino-4-(N-succinocarboxamide)-imidazole AMP-lyase, EC 4.3.2.2
   SAICAR ⇌ H+ + Fumarate + AICAR  (cytosol)
   Genes: CDD74395.1

14. 1-(5'-Phosphoribosyl)-5-amino-4-imidazolecarboxamide:pyrophosphate phosphoribosyltransferase, EC 2.4.2.7
   AICAR + PPi + H+ ⇌ 5-Amino-4-imidazolecarboxyamide + PRPP  (cytosol)
   Genes: CDD74100.1

15. AMP:diphosphate phospho-D-ribosyltransferase, EC 2.4.2.7, 2.4.2.8
   PRPP + Adenine → PPi + AMP + H+  (cytosol)
   Genes: CDD74100.1

16. 5-phosphoribosylamine:diphosphate phospho-alpha-D-ribosyltransferase (glutamate-amidating), EC 2.4.2.14
   H2O + L-Glutamine + PRPP → 5-Phosphoribosylamine + PPi + L-Glutamate + H+  (cytosol)
   Genes: CDD74098.1 or CDD74394.1

17. 5-Phospho-D-ribosylamine:glycine ligase (ADP-forming), EC 6.3.4.13
   ATP + Glycine + 5-Phosphoribosylamine → ADP + Phosphate + H+ + GAR  (cytosol)
   Genes: CDD74748.1

18. 10-Formyltetrahydrofolate:5'-phosphoribosylglycinamide formyltransferase, EC 2.1.2.2
   10-Formyltetrahydrofolate + GAR ⇌ H+ + Tetrahydrofolate + N-Formyl-GAR  (cytosol)
   Genes: CDD74747.1

19. 10-Formyltetrahydrofolate:5'-phosphoribosyl-5-amino-4-imidazolecarboxamide formyltransferase, EC 2.1.2.3
   10-Formyltetrahydrofolate + AICAR ⇌ Tetrahydrofolate + FAICAR  (cytosol)
   Genes: CDD74128.1

20. IMP 1,2-hydrolase (decyclizing), EC 2.1.2.3, 3.5.4.10
   H2O + IMP ⇌ FAICAR  (cytosol)
   Genes: CDD74129.1

21. 5'-Phosphoribosylformylglycinamide:L-glutamine amido-ligase (ADP-forming), EC 6.3.5.3
   H2O + ATP + L-Glutamine + N-Formyl-GAR → ADP + Phosphate + L-Glutamate + H+ + 5'-Phosphoribosylformylglycinamidine  (cytosol)
   Genes: CDD73543.1 and CDD73543.1

22. 2-(Formamido)-N1-(5-phosphoribosyl)acetamidine cyclo-ligase (ADP-forming), EC 6.3.3.1
   5'-Phosphoribosylformylglycinamidine + ATP → AIR + ADP + Phosphate + H+  (cytosol)
   Genes: CDD74746.1

23. XMP:pyrophosphate phosphoribosyltransferase, EC 2.4.2.22, 2.4.2.8
   PRPP + XAN → PPi + H+ + XMP  (cytosol)
   Genes: CDD73590.1

24. Xanthosine 5'-phosphate phosphohydrolase, EC 3.1.3.5
   H2O + XMP → Xanthosine + Phosphate  (cytosol)
   Genes: CDD75459.1

25. Xanthosine:orthophosphate ribosyltransferase, EC 2.4.2.-, 2.4.2.1
   Phosphate + Xanthosine ⇌ XAN + Ribose 1-phosphate  (cytosol)
   Genes: CDD74763.1

26. inosine:phosphate alpha-D-ribosyltransferase, EC 2.4.2.1, 2.4.2.15
   Phosphate + Inosine ⇌ Ribose 1-phosphate + HYXN  (cytosol)
   Genes: CDD74763.1

27. Deoxyinosine:orthophosphate ribosyltransferase, EC 2.4.2.1, 2.4.2.4
   Deoxyinosine + Phosphate ⇌ HYXN + deoxyribose-1-phosphate  (cytosol)
   Genes: CDD74763.1

28. Adenosine:phosphate alpha-D-ribosyltransferase, EC 2.4.2.1
   Adenosine + Phosphate ⇌ Adenine + Ribose 1-phosphate  (cytosol)
   Genes: CDD74763.1

29. IMP:NAD+ oxidoreductase, EC 1.1.1.205
   H2O + NAD + IMP ⇌ NADH + H+ + XMP  (cytosol)
   Genes: CDD74944.1

30. Inosine 5'-monophosphate phosphohydrolase, EC 3.1.3.5, 3.1.3.99
   H2O + IMP → Phosphate + Inosine  (cytosol)
   Genes: CDD75459.1

31. guanosine-3',5'-bis(diphosphate) 3'-diphosphohydrolase, EC 3.1.7.2
   Guanosine 3',5'-bis(diphosphate) + H2O → PPi + GDP  (cytosol)
   Genes: CDD74579.1 or CDD73638.1

32. Inosine 5'-triphosphate pyrophosphohydrolase, EC 3.6.1.-, 3.6.1.19, 3.6.1.8
   ITP + H2O → PPi + 2 H+ + IMP  (cytosol)
   Genes: CDD74057.1

33. ATP:AMP phosphotransferase, EC 2.7.4.3
   ATP + AMP + H+ ⇌ 2 ADP  (cytosol)
   Genes: CDD75333.1

34. 2'-Deoxyguanosine 5'-monophosphate phosphohydrolase, EC 3.1.3.5
   dGMP + H2O → Deoxyguanosine + Phosphate  (cytosol)
   Genes: CDD75459.1

35. 2'-Deoxyguanosine 5'-triphosphate:oxydized-thioredoxin 2'-oxidoreductase, EC 1.17.4.2
   GTP + trdrd → H2O + dGTP + trdox  (cytosol)
   Genes: CDD73754.1

36. dGTP:pyruvate 2-O-phosphotransferase, EC 2.7.1.40
   dGTP + Pyruvate ⇌ dGDP + Phosphoenolpyruvate + H+  (cytosol)
   Genes: CDD74158.1

37. dATP:pyruvate 2-O-phosphotransferase, EC 2.7.1.40
   Pyruvate + dATP ⇌ Phosphoenolpyruvate + H+ + dADP  (cytosol)
   Genes: CDD74158.1

38. ATP:dAMP phosphotransferase, EC 2.7.4.11, 2.7.4.3
   dAMP + ATP + H+ ⇌ ADP + dADP  (cytosol)
   Genes: CDD75333.1

39. ATP:(d)GMP phosphotransferase, EC 2.7.4.12, 2.7.4.8
   ATP + H+ + dGMP ⇌ ADP + dGDP  (cytosol)
   Genes: CDD74830.1

40. P1,P4-bis(5'-adenosyl)-tetraphosphate adenylohydrolase, EC 3.6.1.17, 3.6.1.61
   AppppA + H2O ⇌ ATP + AMP + H+  (cytosol)
   Genes: CDD74724.1

41. 5-carboxyamino-1-(5-phospho-D-ribosyl)imidazole carboxymutase, EC 5.4.99.18
   5-phosphoribosyl-5-carboxyaminoimidazole ⇌ 5'-Phosphoribosyl-4-carboxy-5-aminoimidazole  (cytosol)
   Genes: CDD73294.1

42. 1-(5-Phosphoribosyl)-5-amino-4-carboxyimidazole:L-aspartate ligase (ADP-forming), EC 6.3.2.6
   5'-Phosphoribosyl-4-carboxy-5-aminoimidazole + ATP + L-Aspartate → SAICAR + ADP + Phosphate + H+  (cytosol)
   Genes: CDD75433.1

43. ADPribose ribophosphohydrolase, EC 3.6.1.-, 3.6.1.13, 3.6.1.21
   ADPribose + H2O → AMP + 2 H+ + ribose-5-phosphate  (cytosol)
   Genes: CDD74735.1

44. ATP:sulfate adenylyltransferase, EC 2.7.7.4
   ATP + Sulfate → PPi + APS  (cytosol)
   Genes: CDD73815.1 or CDD73814.1

45. ATP:adenylylsulfate 3'-phosphotransferase, EC 2.7.1.25
   ATP + APS → 3-phosphoadenylylsulfate + ADP + H+  (cytosol)
   Genes: CDD73472.1

46. GTP:pyruvate 2-O-phosphotransferase, EC 2.7.1.40
   Pyruvate + GTP → GDP + Phosphoenolpyruvate + H+  (cytosol)
   Genes: CDD74158.1

47. ATP:GTP 3'-diphosphotransferase, EC 2.7.6.5
   ATP + GTP → Guanosine 5'-triphosphate,3'-diphosphate + AMP + 2 H+  (cytosol)
   Genes: CDD74579.1 or CDD73638.1 or CDD75013.1 or CDD74866.1

48. GTP phosphohydrolase (vesicle-releasing), EC 3.6.1.15, 3.6.1.5, 3.6.5.1
   H2O + GTP → Phosphate + GDP + H+  (cytosol)
   Genes: CDD74553.1

49. 2'-Deoxyadenosine 5'-monophosphate phosphohydrolase, EC 3.1.3.5
   H2O + dAMP → Phosphate + Deoxyadenosine  (cytosol)
   Genes: CDD75459.1

50. 2'-Deoxyguanosine 5'-diphosphate:oxidized-thioredoxin 2'-oxidoreductase, EC 1.17.4.1
   GDP + trdrd → H2O + dGDP + trdox  (cytosol)
   Genes: CDD73809.1 or CDD75160.1

51. ATP:carbamate phosphotransferase, EC 2.7.2.2
   ATP + CO2 + NH3 ⇌ ADP + 2 H+ + Carbamoylphosphate  (cytosol)
   Genes: CDD75216.1

52. 2'-Deoxyinosine-5'-triphosphate pyrophosphohydrolase, EC 3.6.1.-, 3.6.1.19
   dITP + H2O → dIMP + PPi + 2 H+  (cytosol)
   Genes: CDD74057.1

53. 2'-Deoxyadenosine 5'-triphosphate:oxydized-thioredoxin 2'-oxidoreductase, EC 1.17.4.2
   ATP + trdrd → H2O + dATP + trdox  (cytosol)
   Genes: CDD73754.1

54. rxn04457
   5-Hydroxy-2-oxo-4-ureido-2,5-dihydro-1H-imidazole-5-carboxylate → (R)-Allantoin + CO2  (cytosol)

55. ATP:GDP phosphotransferase, EC 2.7.4.6
   ATP + GDP → ADP + GTP  (cytosol)

Genes: CDD75050.1, CDD74763.1, CDD74395.1, CDD74100.1, CDD74057.1, CDD73472.1, CDD74579.1, CDD73638.1, CDD75333.1, CDD73060.1, CDD75459.1, CDD74158.1, CDD74600.1, CDD73754.1, CDD74098.1, CDD74394.1, CDD74343.1, CDD74830.1, CDD74724.1, CDD75433.1, CDD73590.1, CDD74129.1, CDD73294.1, CDD74735.1, CDD74748.1, CDD73815.1, CDD73814.1, CDD75013.1, CDD74866.1, CDD74746.1, CDD74128.1, CDD74944.1, CDD74553.1, CDD73543.1, CDD73809.1, CDD75160.1, CDD75216.1, CDD74747.1, CDD73327.1

Subsystem: Purine metabolism